Model Exported from COBRA Toolbox (emilpaulitz/PCM): MetaCyc:adenosine nucleotides degradation I
Organism: an organism or community that the file does not name
5 reactions and 9 genes.

reaction | equation | compartment | EC | gene rule | PMID
R01126: inosine 5'-monophosphate phosphohydrolase | H2O, water + Inosine 5-Monophosphate => Orthophosphate + Inosine | chloroplast | 3.1.3.5, 3.1.3.99 | lcl_JAHRHJ020000006.1_prot_KAH9311858.1_1561 | -
R01770: inosine ribohydrolase | H2O, water + Inosine => D-Ribose + Hypoxanthine | chloroplast | 3.2.2.1, 3.2.2.2 | Potri.007G144600 or Potri.013G028500 or Potri.010G027000 or Potri.008G197400 or Potri.008G197500 | -
R01130: IMP:NAD+ oxidoreductase | H2O, water + NAD+ + H+, proton + Inosine 5-Monophosphate <=> NADH + Xanthosine 5'-phosphate | chloroplast | 1.1.1.205 | - | -
R02719: xanthosine 5'-phosphate phosphohydrolase | H2O, water + Xanthosine 5'-phosphate => Orthophosphate + 2 H+, proton + Xanthosine | chloroplast | 3.1.3.5 | lcl_JAHRHJ020000006.1_prot_KAH9311858.1_1561 | -
R00181: AMP aminohydrolase | H2O, water + Adenosine 5-monophosphate + H+, proton => Ammonia + Inosine 5-Monophosphate | chloroplast | 3.5.4.17, 3.5.4.6 | Potri.006G102000 or Potri.016G119300 or Potri.010G034800 | -

Genes: lcl_JAHRHJ020000006.1_prot_KAH9311858.1_1561, Potri.006G102000, Potri.016G119300, Potri.010G034800, Potri.007G144600, Potri.013G028500, Potri.010G027000, Potri.008G197400, Potri.008G197500